One subsystem of iMK_draft04 (jdtibochab/sensitivityAnalysis), a genome-scale metabolic model of an organism or community that the file does not name: 36 reactions and 68 genes.
The model file names no subsystems; reactions are grouped by the subsystem or pathway that their identifiers have in BiGG, VMH, KEGG or MetaCyc, so a group may be only a fragment of its pathway.

1. Glutamyl-tRNA synthetase, EC 6.1.1.-, 6.1.1.17, 6.1.1.24
   ATP C10H12N5O13P3 + L-Glutamate + TRNA (Glu) -> AMP C10H12N5O7P + Diphosphate + L-Glutamyl-tRNA(Glu)  (cytosol)
   Genes: CylT008734-RA or CylT028490-RA or CylT028568-RA
   Note: Reaction included by getModelFromHomology

2. Arginyl-tRNA synthetase, EC 6.1.1.19
   ATP C10H12N5O13P3 + L-Arginine + TRNA(Arg) -> AMP C10H12N5O7P + Diphosphate + L-Arginyl-tRNA(Arg)  (cytosol)
   Genes: CylT006198-RA or CylT016006-RA
   Note: Reaction included by getModelFromHomology

3. Cysteinyl-tRNA synthetase, EC 6.1.1.15, 6.1.1.16
   ATP C10H12N5O13P3 + L-Cysteine + TRNA(Cys) -> AMP C10H12N5O7P + Diphosphate + L-Cysteinyl-tRNA(Cys)  (cytosol)
   Genes: CylT014400-RA or CylT018327-RA
   Note: Reaction included by getModelFromHomology

4. Glycine---tRNA ligase, mitochondria, EC 6.1.1.14
   ATP C10H12N5O13P3 + Glycine + TRNA(Gly) -> AMP C10H12N5O7P + Diphosphate + Glycyl-tRNA(Gly)  (mitochondria)
   Genes: CylT006374-RA
   Note: Reaction included by getModelFromHomology

5. Isoleucyl-tRNA synthetase, EC 6.1.1.5
   ATP C10H12N5O13P3 + L-Isoleucine + TRNA(Ile) -> AMP C10H12N5O7P + Diphosphate + L-Isoleucyl-tRNA(Ile)  (cytosol)
   Genes: CylT016954-RA or CylT016955-RA or CylT016956-RA or CylT018684-RA
   Note: Reaction included by getModelFromHomology

6. Leucyl-tRNA synthetase, EC 6.1.1.4
   ATP C10H12N5O13P3 + L-Leucine + TRNA(Leu) -> AMP C10H12N5O7P + Diphosphate + L-Leucyl-tRNA(Leu)  (cytosol)
   Genes: CylT017871-RA
   Note: Reaction included by getModelFromHomology

7. Lysyl tRNA synthetase  mitochondrial, EC 6.1.1.6
   ATP C10H12N5O13P3 + L-Lysine + TRNA(Lys) -> AMP C10H12N5O7P + Diphosphate + L-Lysine-tRNA (Lys)  (mitochondria)
   Genes: CylT002223-RA or CylT004395-RA
   Note: Reaction included by getModelFromHomology

8. Methionyl-tRNA synthetase, EC 6.1.1.10
   ATP C10H12N5O13P3 + L-Methionine + TRNA(Met) -> AMP C10H12N5O7P + Diphosphate + L-Methionyl-tRNA (Met)  (cytosol)
   Genes: CylT006654-RA
   Note: Reaction included by getModelFromHomology

9. Methionyl-tRNA formyltransferase, EC 2.1.2.9
   10-Formyltetrahydrofolate + L-Methionyl-tRNA (Met) -> 5,6,7,8-Tetrahydrofolate + H+ + N-Formylmethionyl-tRNA  (cytosol)
   Genes: CylT021290-RA
   Note: Reaction included by getModelFromHomology

10. Phenylalanyl tRNA synthetase  mitochondrial, EC 6.1.1.20
   ATP C10H12N5O13P3 + L-Phenylalanine + TRNA(Phe) -> AMP C10H12N5O7P + Diphosphate + L-Phenylalanyl-tRNA(Phe)  (mitochondria)
   Genes: CylT003797-RA
   Note: Reaction included by getModelFromHomology

11. Prolyl-tRNA synthetase, EC 6.1.1.15
   ATP C10H12N5O13P3 + L-Proline + TRNA(Pro) -> AMP C10H12N5O7P + Diphosphate + L-Prolyl-tRNA(Pro)  (cytosol)
   Genes: CylT015830-RA
   Note: Reaction included by getModelFromHomology

12. Threonyl-tRNA synthetase, EC 6.1.1.3
   ATP C10H12N5O13P3 + L-Threonine + TRNA(Thr) -> AMP C10H12N5O7P + Diphosphate + L-Threonyl-tRNA(Thr)  (cytosol)
   Genes: CylT009031-RA
   Note: Reaction included by getModelFromHomology

13. Threonyl tRNA synthetase  mitochondrial, EC 6.1.1.3
   ATP C10H12N5O13P3 + L-Threonine + TRNA(Thr) -> AMP C10H12N5O7P + Diphosphate + L-Threonyl-tRNA(Thr)  (mitochondria)
   Genes: CylT004280-RA or CylT007478-RA or CylT010055-RA or CylT011153-RA or CylT013205-RA or CylT030460-RA
   Note: Reaction included by getModelFromHomology

14. Tryptophanyl-tRNA synthetase, EC 6.1.1.2
   ATP C10H12N5O13P3 + L-Tryptophan + TRNA(Trp) -> AMP C10H12N5O7P + Diphosphate + L-Tryptophanyl-tRNA(Trp)  (cytosol)
   Genes: CylT015969-RA
   Note: Reaction included by getModelFromHomology

15. Tyrosyl-tRNA synthetase, EC 6.1.1.1
   ATP C10H12N5O13P3 + L-Tyrosine + TRNA(Tyr) -> AMP C10H12N5O7P + Diphosphate + L-Tyrosyl-tRNA(Tyr)  (cytosol)
   Genes: CylT003440-RA
   Note: Reaction included by getModelFromHomology

16. Valine---tRNA ligase, chloroplast, EC 6.1.1.9
   ATP C10H12N5O13P3 + L-Valine + TRNA(Val) -> AMP C10H12N5O7P + Diphosphate + L-Valyl-tRNA(Val)  (chloroplast)
   Genes: CylT001444-RA
   Note: Reaction included by getModelFromHomology

17. Glycyl-tRNA synthetase, EC 6.1.1.14
   ATP C10H12N5O13P3 + Glycine + TRNA(Gly) -> AMP C10H12N5O7P + Diphosphate + Glycyl-tRNA(Gly)  (cytosol)
   Genes: CylT004026-RA or CylT006208-RA
   Note: Reaction included by getModelFromHomology

18. Seryl-tRNA synthetase, EC 6.1.1.11
   ATP C10H12N5O13P3 + L-Serine + TRNA(Ser) -> AMP C10H12N5O7P + Diphosphate + L-Seryl-tRNA(Ser)  (cytosol)
   Genes: CylT019548-RA
   Note: Reaction included by getModelFromHomology

19. Asparaginyl-tRNA synthetase, EC 6.1.1.22
   ATP C10H12N5O13P3 + L-Asparagine + TRNA Asn C10H17O10PR2 -> AMP C10H12N5O7P + Diphosphate + L-Asparaginyl-tRNA(Asn)  (cytosol)
   Genes: CylT004398-RA or CylT022176-RA
   Note: Reaction included by getModelFromHomology

20. Lysyl-tRNA synthetase, EC 6.1.1.6
   ATP C10H12N5O13P3 + L-Lysine + TRNA(Lys) -> AMP C10H12N5O7P + Diphosphate + L-Lysine-tRNA (Lys)  (cytosol)
   Genes: CylT002223-RA or CylT003214-RA or CylT004395-RA
   Note: Reaction included by getModelFromHomology

21. Glutaminyl-tRNA synthetase, EC 6.1.1.18
   ATP C10H12N5O13P3 + L-Glutamine + TRNA(Gln) -> AMP C10H12N5O7P + Diphosphate + L-Glutaminyl-tRNA(Gln)  (cytosol)
   Genes: CylT017079-RA
   Note: Reaction included by getModelFromHomology

22. Glutamine-tRNA ligase
   ATP C10H12N5O13P3 + L-Glutamine + TRNA(Gln) -> AMP C10H12N5O7P + Diphosphate + L-Glutaminyl-tRNA(Gln)  (chloroplast)
   Genes: CylT014299-RA
   Note: Reaction included by getModelFromHomology

23. Alanyl-tRNA synthetase, EC 6.1.1.7
   ATP C10H12N5O13P3 + L-Alanine + TRNA(Ala) -> AMP C10H12N5O7P + Diphosphate + L-Alanyl-tRNA(Ala)  (cytosol)
   Genes: CylT012518-RA or CylT027777-RA or CylT029341-RA
   Note: Reaction included by getModelFromHomology

24. Alanine-tRNA ligase, chloroplast, EC 6.1.1.7
   ATP C10H12N5O13P3 + L-Alanine + TRNA(Ala) -> AMP C10H12N5O7P + Diphosphate + L-Alanyl-tRNA(Ala)  (chloroplast)
   Genes: CylT012518-RA or CylT027777-RA or CylT029341-RA
   Note: Reaction included by getModelFromHomology

25. Aspartyl-tRNA synthetase, EC 6.1.1.12, 6.1.1.23
   ATP C10H12N5O13P3 + L-Aspartate + TRNA(Asp) -> AMP C10H12N5O7P + Diphosphate + L-Aspartyl-tRNA(Asp)  (cytosol)
   Genes: CylT012318-RA or CylT021468-RA
   Note: Reaction included by getModelFromHomology

26. Asparagine-tRNA ligase, chloroplast
   ATP C10H12N5O13P3 + L-Asparagine + TRNA Asn C10H17O10PR2 -> AMP C10H12N5O7P + Diphosphate + L-Asparaginyl-tRNA(Asn)  (chloroplast)
   Genes: CylT004398-RA or CylT022176-RA
   Note: Reaction included by getModelFromHomology

27. Serine-tRNA ligase, chloroplast
   ATP C10H12N5O13P3 + L-Serine + TRNA(Ser) -> AMP C10H12N5O7P + Diphosphate + L-Seryl-tRNA(Ser)  (chloroplast)
   Genes: CylT007606-RA or CylT013656-RA
   Note: Reaction included by getModelFromHomology

28. Seryl-tRNA synthetase (selenocystein), EC 6.1.1.11
   ATP C10H12N5O13P3 + L-Serine + TRNA(SeCys) -> AMP C10H12N5O7P + Diphosphate + L-Seryl-tRNA(Sec)  (cytosol)
   Genes: CylT019548-RA
   Note: Reaction included by getModelFromHomology

29. Selenocysteine-tRNA ligase, chloroplast, EC 6.1.1.11
   ATP C10H12N5O13P3 + L-Serine + TRNA(SeCys) -> AMP C10H12N5O7P + Diphosphate + L-Seryl-tRNA(Sec)  (chloroplast)
   Genes: CylT007606-RA or CylT013656-RA
   Note: Reaction included by getModelFromHomology

30. Leucine-tRNA ligase, chloroplast
   ATP C10H12N5O13P3 + L-Leucine + TRNA(Leu) -> AMP C10H12N5O7P + Diphosphate + L-Leucyl-tRNA(Leu)  (chloroplast)
   Genes: CylT002459-RA or CylT004011-RA
   Note: Reaction included by getModelFromHomology

31. Histidine-tRNA ligase, chloroplast
   ATP C10H12N5O13P3 + L-Histidine + TRNA(His) -> AMP C10H12N5O7P + Diphosphate + L-Histidyl-tRNA(His)  (chloroplast)
   Genes: CylT000325-RA or CylT001472-RA
   Note: Reaction included by getModelFromHomology

32. Phenylalanyl-tRNA synthetase, EC 6.1.1.20
   ATP C10H12N5O13P3 + L-Phenylalanine + TRNA(Phe) -> AMP C10H12N5O7P + Diphosphate + L-Phenylalanyl-tRNA(Phe)  (cytosol)
   Genes: CylT016111-RA or CylT016112-RA or CylT020726-RA
   Note: Reaction included by getModelFromHomology

33. Phenylalanine-tRNA ligase, chloroplast
   ATP C10H12N5O13P3 + L-Phenylalanine + TRNA(Phe) -> AMP C10H12N5O7P + Diphosphate + L-Phenylalanyl-tRNA(Phe)  (chloroplast)
   Genes: CylT002089-RA or CylT004436-RA or CylT010532-RA or CylT026409-RA
   Note: Reaction included by getModelFromHomology

34. Tryptophane-tRNA ligase, chloroplast
   ATP C10H12N5O13P3 + L-Tryptophan + TRNA(Trp) -> AMP C10H12N5O7P + Diphosphate + L-Tryptophanyl-tRNA(Trp)  (chloroplast)
   Genes: CylT007935-RA or CylT011288-RA or CylT013109-RA or CylT017914-RA
   Note: Reaction included by getModelFromHomology

35. Tyrosyl tRNA synthetase  mitochondrial, EC 6.1.1.1
   ATP C10H12N5O13P3 + L-Tyrosine + TRNA(Tyr) -> AMP C10H12N5O7P + Diphosphate + L-Tyrosyl-tRNA(Tyr)  (mitochondria)
   Genes: CylT003440-RA or CylT004069-RA or CylT007561-RA or CylT010926-RA or CylT013551-RA

36. Valyl-tRNA synthetase, EC 6.1.1.9
   ATP C10H12N5O13P3 + L-Valine + TRNA(Val) -> AMP C10H12N5O7P + Diphosphate + L-Valyl-tRNA(Val)  (cytosol)
   Genes: CylT001444-RA or CylT002395-RA or CylT004242-RA or CylT004674-RA or CylT007487-RA or CylT013810-RA

Genes: CylT008734-RA, CylT028490-RA, CylT028568-RA, CylT021290-RA, CylT006198-RA, CylT016006-RA, CylT014400-RA, CylT018327-RA, CylT006374-RA, CylT016954-RA, CylT016955-RA, CylT016956-RA, CylT018684-RA, CylT017871-RA, CylT002223-RA, CylT004395-RA, CylT006654-RA, CylT003797-RA, CylT015830-RA, CylT009031-RA, CylT004280-RA, CylT007478-RA, CylT010055-RA, CylT011153-RA, CylT013205-RA, CylT030460-RA, CylT015969-RA, CylT003440-RA, CylT001444-RA, CylT004026-RA, CylT006208-RA, CylT019548-RA, CylT004398-RA, CylT022176-RA, CylT003214-RA, CylT017079-RA, CylT014299-RA, CylT012518-RA, CylT027777-RA, CylT029341-RA, CylT012318-RA, CylT021468-RA, CylT007606-RA, CylT013656-RA, CylT002459-RA, CylT004011-RA, CylT000325-RA, CylT001472-RA, CylT016111-RA, CylT016112-RA, CylT020726-RA, CylT002089-RA, CylT004436-RA, CylT010532-RA, CylT026409-RA, CylT007935-RA, CylT011288-RA, CylT013109-RA, CylT017914-RA, CylT004069-RA, CylT007561-RA, CylT010926-RA, CylT013551-RA, CylT002395-RA, CylT004242-RA, CylT004674-RA, CylT007487-RA, CylT013810-RA

Subsystem: Amino acid metabolism: Aminoacyl-tRNA biosynthesis